Microbial metabolism in diverse environments - Mycobacterium tuberculosis Haarlem/NITR202 (part 2 of 2)
KEGG pathway mtuh01120
Organism: Mycobacterium tuberculosis Haarlem/NITR202 (Prokaryotes > Bacteria > Actinomycetota > Mycobacterium)
The steps and any description are KEGG's general ones. This genome's genes are matched to them by orthology.

Further reactions:
* Thiosulfate <=> Sulfite. Thiosulfate + Cyanide ion <=> Sulfite + Thiocyanate (R01931, EC 2.8.1.1). Catalysed by thiosulfate/3-mercaptopyruvate sulfurtransferase: I917_05770, I917_16125, I917_21875, I917_23075.
* D-Glucose 1-phosphate <=> UDP-glucose. UTP + D-Glucose 1-phosphate <=> Diphosphate + UDP-glucose (R00289, EC 2.7.7.9). Catalysed by UTP--glucose-1-phosphate uridylyltransferase: I917_07015.
* O-Phospho-L-serine <=> L-Serine. O-Phospho-L-serine + H2O <=> L-Serine + Orthophosphate (R00582, EC 3.1.3.3). Catalysed by phosphoserine phosphatase: I917_21355.
* Ethanol <=> Acetaldehyde. Ethanol + NADP+ <=> Acetaldehyde + NADPH + H+ (R00746, EC 1.1.1.2). Catalysed by alcohol dehydrogenase (NADP+): I917_21375.
* Ethanol <=> Acetaldehyde. Ethanol + NAD+ <=> Acetaldehyde + NADH + H+ (R00754, EC 1.1.1.1). Catalysed by alcohol dehydrogenase: I917_10840.
* D-Fructose 1-phosphate <=> Glycerone phosphate. D-Fructose 1-phosphate <=> Glycerone phosphate + D-Glyceraldehyde (R02568, EC 4.1.2.13). Catalysed by fructose-bisphosphate aldolase, class II: I917_02590.
* beta-D-Glucose <=> beta-D-Glucose 6-phosphate. ATP + beta-D-Glucose <=> ADP + beta-D-Glucose 6-phosphate (R01600, EC 2.7.1.2). Catalysed by glucokinase: I917_04650.
* beta-D-Glucose <=> beta-D-Glucose 6-phosphate. Polyphosphate + beta-D-Glucose <=> Polyphosphate + beta-D-Glucose 6-phosphate (R02187, EC 2.7.1.63). Catalysed by polyphosphate glucokinase: I917_18980.
* alpha-D-Glucose <=> alpha-D-Glucose 6-phosphate. ATP + alpha-D-Glucose <=> ADP + alpha-D-Glucose 6-phosphate (R01786, EC 2.7.1.2). Catalysed by glucokinase: I917_04650.
* alpha-D-Glucose <=> alpha-D-Glucose 6-phosphate. Polyphosphate + alpha-D-Glucose <=> Polyphosphate + alpha-D-Glucose 6-phosphate (R02189, EC 2.7.1.63). Catalysed by polyphosphate glucokinase: I917_18980.
* D-Glucose 1-phosphate <=> alpha-D-Glucose 6-phosphate (R00959, EC 5.4.2.2). Catalysed by phosphoglucomutase: I917_21540.
* Butanal <=> Butanoyl-CoA. Butanal + CoA + NAD+ <=> Butanoyl-CoA + NADH + H+ (R01172, EC 1.2.1.10). Catalysed by acetaldehyde dehydrogenase: I917_24810.
* Benzoyl phosphate <=> Benzoate. Benzoyl phosphate + H2O <=> Benzoate + Orthophosphate (R01421, EC 3.6.1.7). Catalysed by acylphosphatase: I917_20395.
* Delta4-Dafachronic acid <=> (25S)-3-Oxocholest-4-en-26-oyl-CoA. ATP + Delta4-Dafachronic acid + CoA <=> AMP + Diphosphate + (25S)-3-Oxocholest-4-en-26-oyl-CoA (R10770, EC 6.2.1.42). Catalysed by 3-oxocholest-4-en-26-oate---CoA ligase: I917_24660.
* (25S)-3-Oxocholest-4-en-26-oyl-CoA <=> 3-Oxocholest-4,24-dien-26-oyl-CoA. (25S)-3-Oxocholest-4-en-26-oyl-CoA + Acceptor <=> 3-Oxocholest-4,24-dien-26-oyl-CoA + Reduced acceptor (R13463, EC 1.3.99.-). Catalysed by 3-oxocholest-4-en-26-oyl-CoA dehydrogenase beta subunit: I917_24595.
* Cholest-4-en-3-one <=> (25R)-3-Oxocholest-4-en-26-oate. Cholest-4-en-3-one + 6 Reduced [2Fe-2S] ferredoxin + 3 Oxygen <=> (25R)-3-Oxocholest-4-en-26-oate + 6 Oxidized [2Fe-2S] ferredoxin + 4 H2O (R11361, EC 1.14.15.28). Catalysed by cholest-4-en-3-one 26-monooxygenase: I917_24680.
* (25R)-3-Oxocholest-4-en-26-oate <=> (25R)-3-Oxocholest-4-en-26-oyl-CoA. (25R)-3-Oxocholest-4-en-26-oate + ATP + CoA <=> (25R)-3-Oxocholest-4-en-26-oyl-CoA + AMP + Diphosphate (R13461, EC 6.2.1.42). Catalysed by 3-oxocholest-4-en-26-oate---CoA ligase: I917_24660.
* Pyridoxamine <=> Pyridoxal. Pyridoxamine + H2O + Oxygen <=> Pyridoxal + Ammonia + Hydrogen peroxide (R01710, EC 1.4.3.5). Catalysed by pyridoxamine 5'-phosphate oxidase: I917_18395.
* Pyridoxine <=> Pyridoxal. Pyridoxine + Oxygen <=> Pyridoxal + Hydrogen peroxide (R01711, EC 1.4.3.5). Catalysed by pyridoxamine 5'-phosphate oxidase: I917_18395.
* L-Homoserine <=> O-Phospho-L-homoserine. ATP + L-Homoserine <=> ADP + O-Phospho-L-homoserine (R01771, EC 2.7.1.39). Catalysed by homoserine kinase: I917_09220.
* L-Homoserine <=> O-Succinyl-L-homoserine. Succinyl-CoA + L-Homoserine <=> CoA + O-Succinyl-L-homoserine (R01777, EC 2.3.1.46). Catalysed by homoserine O-acetyltransferase/O-succinyltransferase: metX (I917_23455).
* Androstenedione <=> Androsta-1,4-diene-3,17-dione. Androstenedione + Acceptor <=> Androsta-1,4-diene-3,17-dione + Reduced acceptor (R09884, EC 1.3.99.4). Catalysed by 3-oxosteroid 1-dehydrogenase: I917_24820.
* Androsta-1,4-diene-3,17-dione <=> 9alpha-Hydroxyandrosta-1,4-diene-3,17-dione. Androsta-1,4-diene-3,17-dione + 2 Reduced ferredoxin + 2 H+ + Oxygen <=> 9alpha-Hydroxyandrosta-1,4-diene-3,17-dione + 2 Oxidized ferredoxin + H2O (R09860, EC 1.14.15.30). Catalysed by 3-ketosteroid 9alpha-monooxygenase subunit A: I917_24735; 3-ketosteroid 9alpha-monooxygenase subunit B: I917_25090.
* 3-Hydroxy-9,10-secoandrosta-1,3,5(10)-triene-9,17-dione <=> 3,4-Dihydroxy-9,10-secoandrosta-1,3,5(10)-triene-9,17-dione. 3-Hydroxy-9,10-secoandrosta-1,3,5(10)-triene-9,17-dione + Reduced FMN + Oxygen <=> 3,4-Dihydroxy-9,10-secoandrosta-1,3,5(10)-triene-9,17-dione + FMN + H2O (R09819, EC 1.14.14.12). Catalysed by 3-hydroxy-9,10-secoandrosta-1,3,5(10)-triene-9,17-dione monooxygenase: I917_25085.
* Links 3-Hydroxy-5,9,17-trioxo-4,5:9,10-disecoandrosta-1(10),2-dien-4-oate and 3-[(3aS,4S,7aS)-7a-Methyl-1,5-dioxo-octahydro-1H-inden-4-yl]propanoate. 3-Hydroxy-5,9,17-trioxo-4,5:9,10-disecoandrosta-1(10),2-dien-4-oate + H2O <=> 3-[(3aS,4S,7aS)-7a-Methyl-1,5-dioxo-octahydro-1H-inden-4-yl]propanoate + (2Z,4Z)-2-Hydroxyhexa-2,4-dienoate (R09883, EC 3.7.1.17). Catalysed by 4,5:9,10-diseco-3-hydroxy-5,9,17-trioxoandrosta-1(10),2-diene-4-oate hydrolase: I917_25075.
* 3-[(3aS,4S,7aS)-7a-Methyl-1,5-dioxo-octahydro-1H-inden-4-yl]propanoate <=> 3-[(3aS,4S,7aS)-7a-Methyl-1,5-dioxo-octahydro-1H-inden-4-yl]propanoyl-CoA. ATP + 3-[(3aS,4S,7aS)-7a-Methyl-1,5-dioxo-octahydro-1H-inden-4-yl]propanoate + CoA <=> AMP + Diphosphate + 3-[(3aS,4S,7aS)-7a-Methyl-1,5-dioxo-octahydro-1H-inden-4-yl]propanoyl-CoA (R10769, EC 6.2.1.41). Catalysed by HIP---CoA ligase: I917_24990.
* 3-[(3aS,4S,7aS)-7a-Methyl-1,5-dioxo-octahydro-1H-inden-4-yl]propanoyl-CoA <=> 3-[(3aS,4S,5R,7aS)-5-Hydroxy-7a-methyl-1-oxooctahydro-1H-inden-4-yl]propanoyl-CoA (R13475, EC 1.1.-.-). Catalysed by hydroxylacyl dehydrogenase: I917_24980.
* LL-2,6-Diaminoheptanedioate <=> meso-2,6-Diaminoheptanedioate (R02735, EC 5.1.1.7). Catalysed by diaminopimelate epimerase: dapF (I917_19130).
* L-Fuculose 1-phosphate <=> (S)-Lactaldehyde + Glycerone phosphate. L-Fuculose 1-phosphate <=> Glycerone phosphate + (S)-Lactaldehyde (R02262, EC 4.1.2.17). Catalysed by L-fuculose-phosphate aldolase: I917_05140.
* 2-Carboxy-2,5-dihydro-5-oxofuran-2-acetate <=> 2-Oxo-2,3-dihydrofuran-5-acetate. 2-Carboxy-2,5-dihydro-5-oxofuran-2-acetate <=> 2-Oxo-2,3-dihydrofuran-5-acetate + CO2 (R03470, EC 4.1.1.44). Catalysed by 4-carboxymuconolactone decarboxylase: I917_05465.
* D-Allose 6-phosphate <=> D-Allulose 6-phosphate (R09030, EC 5.3.1.6). Catalysed by ribose 5-phosphate isomerase B: I917_17400.
* 7-Methyl-3-oxo-6-octenoyl-CoA <=> 5-Methylhex-4-enoyl-CoA + Acetyl-CoA. 7-Methyl-3-oxo-6-octenoyl-CoA + CoA <=> 5-Methylhex-4-enoyl-CoA + Acetyl-CoA (R08091, EC 2.3.1.16). Catalysed by acetyl-CoA acyltransferase: I917_19530, I917_24885.
* (2E)-5-Methylhexa-2,4-dienoyl-CoA <=> 3-Hydroxy-5-methylhex-4-enoyl-CoA. (2E)-5-Methylhexa-2,4-dienoyl-CoA + H2O <=> 3-Hydroxy-5-methylhex-4-enoyl-CoA (R08093, EC 4.2.1.17). Catalysed by enoyl-CoA hydratase: I917_10450, I917_17560, I917_21335; 3-hydroxyacyl-CoA dehydrogenase / enoyl-CoA hydratase / 3-hydroxybutyryl-CoA epimerase: I917_06050.
* 3-Hydroxy-5-methylhex-4-enoyl-CoA <=> 5-Methyl-3-oxo-4-hexenoyl-CoA. 3-Hydroxy-5-methylhex-4-enoyl-CoA + NAD+ <=> 5-Methyl-3-oxo-4-hexenoyl-CoA + NADH + H+ (R08094, EC 1.1.1.35). Catalysed by 3-hydroxyacyl-CoA dehydrogenase / enoyl-CoA hydratase / 3-hydroxybutyryl-CoA epimerase: I917_06050.
* 5-Methyl-3-oxo-4-hexenoyl-CoA <=> 3-Methylcrotonyl-CoA. 5-Methyl-3-oxo-4-hexenoyl-CoA + CoA <=> 3-Methylcrotonyl-CoA + Acetyl-CoA (R08095, EC 2.3.1.16). Catalysed by acetyl-CoA acyltransferase: I917_19530, I917_24885.
* O-Phospho-L-serine <=> 3-Phosphonooxypyruvate. O-Phospho-L-serine + 2-Oxoglutarate <=> 3-Phosphonooxypyruvate + L-Glutamate (R04173, EC 2.6.1.52). Catalysed by phosphoserine aminotransferase: I917_06200.
* 2,3,4,5-Tetrahydrodipicolinate <=> (2S,4S)-4-Hydroxy-2,3,4,5-tetrahydrodipicolinate. 2,3,4,5-Tetrahydrodipicolinate + NAD+ + H2O <=> (2S,4S)-4-Hydroxy-2,3,4,5-tetrahydrodipicolinate + NADH + H+ (R04198, EC 1.17.1.8). Catalysed by 4-hydroxy-tetrahydrodipicolinate reductase: I917_19435.
* 2,3,4,5-Tetrahydrodipicolinate <=> (2S,4S)-4-Hydroxy-2,3,4,5-tetrahydrodipicolinate. 2,3,4,5-Tetrahydrodipicolinate + NADP+ + H2O <=> (2S,4S)-4-Hydroxy-2,3,4,5-tetrahydrodipicolinate + NADPH + H+ (R04199, EC 1.17.1.8). Catalysed by 4-hydroxy-tetrahydrodipicolinate reductase: I917_19435.
* Protoanemonin <=> cis-Acetylacrylate. Protoanemonin + H2O <=> cis-Acetylacrylate (R05510, EC 3.1.1.45). Catalysed by carboxymethylenebutenolidase: I917_14485.
* N-Succinyl-LL-2,6-diaminoheptanedioate <=> N-Succinyl-2-L-amino-6-oxoheptanedioate. N-Succinyl-LL-2,6-diaminoheptanedioate + 2-Oxoglutarate <=> N-Succinyl-2-L-amino-6-oxoheptanedioate + L-Glutamate (R04475, EC 2.6.1.17). Catalysed by acetylornithine/N-succinyldiaminopimelate aminotransferase: argD (I917_11715); N-succinyldiaminopimelate aminotransferase: I917_06040.
* cis-4-Carboxymethylenebut-2-en-4-olide <=> 2-Maleylacetate. cis-4-Carboxymethylenebut-2-en-4-olide + H2O <=> 2-Maleylacetate (R03893, EC 3.1.1.45). Catalysed by carboxymethylenebutenolidase: I917_14485.
* 1,2-Dichloroethane <=> 2-Chloroethanol. 1,2-Dichloroethane + H2O <=> 2-Chloroethanol + Hydrochloric acid (R05284, EC 3.8.1.5). Catalysed by haloalkane dehalogenase: I917_18205.
* Chloroacetaldehyde <=> Chloroacetic acid. Chloroacetaldehyde + NAD+ + H2O <=> Chloroacetic acid + NADH + H+ (R05286, EC 1.2.1.3). Catalysed by aldehyde dehydrogenase (NAD+): I917_23140.
* trans-1,3-Dichloropropene <=> trans-3-Chloro-2-propene-1-ol. trans-1,3-Dichloropropene + H2O <=> trans-3-Chloro-2-propene-1-ol + Hydrochloric acid (R05367, EC 3.8.1.5). Catalysed by haloalkane dehalogenase: I917_18205.
* trans-3-Chloro-2-propene-1-ol <=> trans-3-Chloroallyl aldehyde. trans-3-Chloro-2-propene-1-ol + NAD+ <=> trans-3-Chloroallyl aldehyde + NADH + H+ (R05233, EC 1.1.1.1). Catalysed by alcohol dehydrogenase: I917_10840.
* trans-3-Chloroallyl aldehyde <=> trans-3-Chloroacrylic acid. trans-3-Chloroallyl aldehyde + H2O <=> trans-3-Chloroacrylic acid + 2 H+ (R05237, EC 1.2.1.3). Catalysed by aldehyde dehydrogenase (NAD+): I917_23140.
* cis-1,3-Dichloropropene <=> cis-3-Chloro-2-propene-1-ol. cis-1,3-Dichloropropene + H2O <=> cis-3-Chloro-2-propene-1-ol + Hydrochloric acid (R05368, EC 3.8.1.5). Catalysed by haloalkane dehalogenase: I917_18205.
* cis-3-Chloro-2-propene-1-ol <=> cis-3-Chloroallyl aldehyde. cis-3-Chloro-2-propene-1-ol + NAD+ <=> cis-3-Chloroallyl aldehyde + NADH + H+ (R05234, EC 1.1.1.1). Catalysed by alcohol dehydrogenase: I917_10840.
* cis-3-Chloroallyl aldehyde <=> cis-3-Chloroacrylic acid. cis-3-Chloroallyl aldehyde + H2O <=> cis-3-Chloroacrylic acid + 2 H+ (R05238, EC 1.2.1.3). Catalysed by aldehyde dehydrogenase (NAD+): I917_23140.
* 1,3,4,6-Tetrachloro-1,4-cyclohexadiene <=> 2,4,5-Trichloro-2,5-cyclohexadiene-1-ol. 1,3,4,6-Tetrachloro-1,4-cyclohexadiene + H2O <=> 2,4,5-Trichloro-2,5-cyclohexadiene-1-ol + Hydrochloric acid (R05369, EC 3.8.1.5). Catalysed by haloalkane dehalogenase: I917_18205.
* 2,4,5-Trichloro-2,5-cyclohexadiene-1-ol <=> 2,5-Dichloro-2,5-cyclohexadiene-1,4-diol. 2,4,5-Trichloro-2,5-cyclohexadiene-1-ol + H2O <=> 2,5-Dichloro-2,5-cyclohexadiene-1,4-diol + Hydrochloric acid (R05370, EC 3.8.1.5). Catalysed by haloalkane dehalogenase: I917_18205.
* Hydroxylaminobenzene <=> 2-Aminophenol. 2-Aminophenol <=> Hydroxylaminobenzene (R05383, EC 5.4.4.1). Catalysed by (hydroxyamino)benzene mutase: I917_21620.
* Benzoylacetyl-CoA <=> Benzoyl-CoA. Benzoylacetyl-CoA + CoA <=> Benzoyl-CoA + Acetyl-CoA (R05506, EC 2.3.1.16). Catalysed by acetyl-CoA acyltransferase: I917_19530, I917_24885.
* cis-2-Chloro-4-carboxymethylenebut-2-en-1,4-olide <=> 2-Chloromaleylacetate. cis-2-Chloro-4-carboxymethylenebut-2-en-1,4-olide + H2O <=> 2-Chloromaleylacetate (R05511, EC 3.1.1.45). Catalysed by carboxymethylenebutenolidase: I917_14485.
* trans-4-Carboxymethylenebut-2-en-4-olide <=> 2-Maleylacetate. trans-4-Carboxymethylenebut-2-en-4-olide + H2O <=> 2-Maleylacetate (R06838, EC 3.1.1.45). Catalysed by carboxymethylenebutenolidase: I917_14485.
* 2,5-Dichloro-carboxymethylenebut-2-en-4-olide <=> 2,5-Dichloro-4-oxohex-2-enedioate. 2,5-Dichloro-carboxymethylenebut-2-en-4-olide + H2O <=> 2,5-Dichloro-4-oxohex-2-enedioate (R06835, EC 3.1.1.45). Catalysed by carboxymethylenebutenolidase: I917_14485.
* 1-Hydroxymethylnaphthalene <=> 1-Naphthaldehyde. 1-Hydroxymethylnaphthalene + NAD+ <=> 1-Naphthaldehyde + NADH + H+ (R06917, EC 1.1.1.1). Catalysed by alcohol dehydrogenase: I917_10840.
* (2-Naphthyl)methanol <=> 2-Naphthaldehyde. (2-Naphthyl)methanol + NAD+ <=> 2-Naphthaldehyde + NADH + H+ (R06927, EC 1.1.1.1). Catalysed by alcohol dehydrogenase: I917_10840.
* 2-Phenylacetamide <=> Phenylacetic acid. 2-Phenylacetamide + H2O <=> Phenylacetic acid + Ammonia (R02540, EC 3.5.1.4). Catalysed by amidase: I917_16615, I917_20160, I917_22315, I917_23730.
* beta-1,2,3,4,5,6-Hexachlorocyclohexane <=> beta-2,3,4,5,6-Pentachlorocyclohexanol. beta-1,2,3,4,5,6-Hexachlorocyclohexane + H2O <=> beta-2,3,4,5,6-Pentachlorocyclohexanol + Hydrochloric acid (R07669, EC 3.8.1.5). Catalysed by haloalkane dehalogenase: I917_18205.
* beta-2,3,4,5,6-Pentachlorocyclohexanol <=> beta-2,3,5,6-Tetrachloro-1,4-cyclohexanediol. beta-2,3,4,5,6-Pentachlorocyclohexanol + H2O <=> beta-2,3,5,6-Tetrachloro-1,4-cyclohexanediol + Hydrochloric acid (R07670, EC 3.8.1.5). Catalysed by haloalkane dehalogenase: I917_18205.
* Thiobenzamide <=> Thiobenzamide S-oxide. Thiobenzamide + Oxygen + NADPH + H+ <=> Thiobenzamide S-oxide + NADP+ + H2O (R07836, EC 1.14.13.-). Catalysed by monooxygenase: I917_27070.
* Thiobenzamide S-oxide <=> Thiobenzamide S,S-dioxide. Thiobenzamide S-oxide + NADPH + H+ + Oxygen <=> Thiobenzamide S,S-dioxide + NADP+ + H2O (R07837, EC 1.14.13.-). Catalysed by monooxygenase: I917_27070.
* Benzamide <=> Benzoate. Benzamide + H2O <=> Benzoate + Ammonia (R05590, EC 3.5.1.4). Catalysed by amidase: I917_16615, I917_20160, I917_22315, I917_23730.
* 2,4-Diamino-6-nitrotoluene <=> 4-Acetamido-2-amino-6-nitrotoluene. 2,4-Diamino-6-nitrotoluene + Acetyl-CoA <=> 4-Acetamido-2-amino-6-nitrotoluene + CoA (R08036, EC 2.3.1.5). Catalysed by arylamine N-acetyltransferase: I917_25040.
* Links (R)-(+)-Citronellal and Citronellate. (R)-(+)-Citronellal + NAD+ + H2O <=> Citronellate + NADH + H+ (R08087, EC 1.2.1.-). Catalysed by citronellol/citronellal dehydrogenase: I917_22615.
* Links (S)-(-)-Citronellal and Citronellate. (S)-(-)-Citronellal + NAD+ + H2O <=> Citronellate + NADH + H+ (R08096, EC 1.2.1.-). Catalysed by citronellol/citronellal dehydrogenase: I917_22615.
* 5-Fluoromuconolactone <=> 2-Maleylacetate. 5-Fluoromuconolactone + H2O <=> 2-Maleylacetate + Hydrofluoric acid (R08120, EC 3.1.1.45). Catalysed by carboxymethylenebutenolidase: I917_14485.
* 4-Fluoromuconolactone <=> 2-Maleylacetate. 4-Fluoromuconolactone + H2O <=> 2-Maleylacetate + Hydrofluoric acid (R08121, EC 3.1.1.45). Catalysed by carboxymethylenebutenolidase: I917_14485.
* 2,3,5-Trichlorodienelactone <=> 2,3,5-Trichloromaleylacetate. 2,3,5-Trichlorodienelactone + H2O <=> 2,3,5-Trichloromaleylacetate (R09136, EC 3.1.1.45). Catalysed by carboxymethylenebutenolidase: I917_14485.
* 3-Chloro-2-methyldienelactone <=> 3-Chloro-2-methylmaleylacetate. 3-Chloro-2-methyldienelactone + H2O <=> 3-Chloro-2-methylmaleylacetate (R09220, EC 3.1.1.45). Catalysed by carboxymethylenebutenolidase: I917_14485.
* 2-Chloro-5-methyl-cis-dienelactone <=> 2-Chloro-5-methylmaleylacetate. 2-Chloro-5-methyl-cis-dienelactone + H2O <=> 2-Chloro-5-methylmaleylacetate (R09222, EC 3.1.1.45). Catalysed by carboxymethylenebutenolidase: I917_14485.
* Cholesterol <=> Cholest-4-en-3-one. Cholesterol + NAD+ <=> Cholest-4-en-3-one + NADH + H+ (R09920, EC 1.1.1.145, 5.3.3.1). Catalysed by 3beta-hydroxy-Delta5-steroid dehydrogenase / steroid Delta-isomerase: I917_07855.
* 5-Androstene-3,17-dione <=> Androstenedione (R09955, EC 5.3.3.1). Catalysed by steroid Delta-isomerase: I917_05390.
* Links beta-Citronellol and (R)-(+)-Citronellal. beta-Citronellol + NAD+ <=> (R)-(+)-Citronellal + NADH + H+ (R10125, EC 1.1.1.-). Catalysed by citronellol/citronellal dehydrogenase: I917_22615.
* Links (-)-Citronellol and (S)-(-)-Citronellal. (-)-Citronellol + NAD+ <=> (S)-(-)-Citronellal + NADH + H+ (R10126, EC 1.1.1.-). Catalysed by citronellol/citronellal dehydrogenase: I917_22615.
* 3,24-Dioxocholest-4-en-26-oyl-CoA <=> 3-Oxochol-4-en-24-oyl-CoA. 3,24-Dioxocholest-4-en-26-oyl-CoA + CoA <=> 3-Oxochol-4-en-24-oyl-CoA + Propanoyl-CoA (R13467, EC 2.3.1.16). Catalysed by acetyl-CoA acyltransferase: I917_19530, I917_24885.
* 3-Oxochol-4-en-24-oyl-CoA <=> 3-Oxochol-4,22-dien-24-oyl-CoA. 3-Oxochol-4-en-24-oyl-CoA + Acceptor <=> 3-Oxochol-4,22-dien-24-oyl-CoA + Reduced acceptor (R13468, EC 1.3.99.-). Catalysed by 3-oxochol-4-en-24-oyl-CoA dehydrogenase: I917_25100.
* 3,22-Dioxochol-4-en-24-oyl-CoA <=> 3-Oxopregnene-20-carboxyl-CoA. 3,22-Dioxochol-4-en-24-oyl-CoA + CoA <=> 3-Oxopregnene-20-carboxyl-CoA + Acetyl-CoA (R13471, EC 2.3.1.16). Catalysed by acetyl-CoA acyltransferase: I917_19530, I917_24885.
* 3-Oxo-4,17-pregnadiene-20-carboxyl-CoA <=> 17-Hydroxy-3-oxo-4-pregnene-20-carboxyl-CoA. 3-Oxo-4,17-pregnadiene-20-carboxyl-CoA + H2O <=> 17-Hydroxy-3-oxo-4-pregnene-20-carboxyl-CoA (R13473, EC 4.2.1.-). Catalysed by 3-oxo-4,17-pregnadiene-20-carboxyl-CoA hydratase alpha subunit: I917_24855; 3-oxo-4,17-pregnadiene-20-carboxyl-CoA hydratase beta subunit: I917_24850.
* (2E)-3-[(3aS,4S,5R,7aS)-5-Hydroxy-7a-methyl-1-oxooctahydro-1H-inden-4-yl]prop-2-enoyl-CoA <=> 3-[(3aS,4S,5R,7aS)-5-Hydroxy-7a-methyl-1-oxooctahydro-1H-inden-4-yl]-3-hydroxypropanoyl-CoA. (2E)-3-[(3aS,4S,5R,7aS)-5-Hydroxy-7a-methyl-1-oxooctahydro-1H-inden-4-yl]prop-2-enoyl-CoA + H2O <=> 3-[(3aS,4S,5R,7aS)-5-Hydroxy-7a-methyl-1-oxooctahydro-1H-inden-4-yl]-3-hydroxypropanoyl-CoA (R13477, EC 4.2.1.-). Catalysed by enoyl-CoA hydratase: I917_00985.
* 3-[(3aS,4S,5R,7aS)-5-Hydroxy-7a-methyl-1-oxooctahydro-1H-inden-4-yl]-3-oxopropanoyl-CoA <=> (3aS,4S,5R,7aS)-5-Hydroxy-7a-methyl-1-oxooctahydro-1H-indene-4-carboxyl-CoA + Acetyl-CoA. 3-[(3aS,4S,5R,7aS)-5-Hydroxy-7a-methyl-1-oxooctahydro-1H-inden-4-yl]-3-oxopropanoyl-CoA + CoA <=> (3aS,4S,5R,7aS)-5-Hydroxy-7a-methyl-1-oxooctahydro-1H-indene-4-carboxyl-CoA + Acetyl-CoA (R13479, EC 2.3.1.16). Catalysed by acetyl-CoA acyltransferase: I917_19530, I917_24885.
* (3aS,4S,5R,7aS)-5-Hydroxy-7a-methyl-1-oxooctahydro-1H-indene-4-carboxyl-CoA <=> (7aS)-7a-Methyl-1,5-dioxo-2,3,5,6,7,7a-hexahydro-1H-indene-4-carboxyl-CoA (R13480). Catalysed by hydroxylacyl dehydrogenase: I917_24980.
* (3R)-2-(2-carboxyethyl)-3-methyl-6-oxocyclohex-1-ene-1-carboxyl-CoA <=> 9-Carboxy-6-methyl-3,7-dioxononanoyl-CoA. (3R)-2-(2-carboxyethyl)-3-methyl-6-oxocyclohex-1-ene-1-carboxyl-CoA + H2O <=> 9-Carboxy-6-methyl-3,7-dioxononanoyl-CoA (R13482, EC 4.1.-.-). Catalysed by COCHEA-CoA hydrolase beta subunit: I917_24920.
* 9-Carboxy-6-methyl-3,7-dioxononanoyl-CoA <=> 7-Carboxy-4-methyl-5-oxoheptanoyl-CoA. 9-Carboxy-6-methyl-3,7-dioxononanoyl-CoA + CoA <=> 7-Carboxy-4-methyl-5-oxoheptanoyl-CoA + Acetyl-CoA (R13483, EC 2.3.1.16). Catalysed by acetyl-CoA acyltransferase: I917_19530, I917_24885.

Other genes on the map:
* I917_08095: alpha-methylacyl-CoA racemase [K01796; EC 5.1.99.4]
* I917_24865: acyl-CoA dehydrogenase FADE28 [K22821; EC 1.3.99.-]
* I917_24860: acyl-CoA dehydrogenase [K22822; EC 1.3.99.-]
* I917_24985: acyl-CoA dehydrogenase FADE30 [K28222; EC 1.3.99.-]
* I917_25015: hypothetical protein [K28231; EC 1.3.99.-]

Modules complete in this genome:
* Pentose phosphate pathway (Pentose phosphate cycle) (M00004)
* Pentose phosphate pathway, oxidative phase, glucose-6P => ribulose-5P (M00006)
* Pentose phosphate pathway, non-oxidative phase, fructose-6P => ribose-5P (M00007)
